One subsystem of AGORA2 Streptococcus pneumoniae GA18523, a genome-scale metabolic model of Streptococcus pneumoniae GA18523, version 2.01: 18 reactions and 18 genes.

1. 2-dehydro-3-deoxy-D-gluconate-6-phosphate, EC 4.1.2.14
   2-Dehydro-3-deoxy-D-gluconate 6-phosphate <-> Glyceraldehyde 3-phosphate + Pyruvate  (cytosol)
   Genes: 760795.3.345_1.peg

2. 2-Deoxy-D-ribose-5-phosphate acetaldehyde-lyase, EC 4.1.2.4
   2-deoxy-D-ribose 5-phosphate(2-) <-> Acetaldehyde + Glyceraldehyde 3-phosphate  (cytosol)
   Genes: SPAR54_RS07900

3. Transketolase, EC 2.2.1.1
   alpha-D-Ribose 5-phosphate + D-xylulose 5-phosphate(2-) <-> Glyceraldehyde 3-phosphate + Sedoheptulose 7-phosphate  (cytosol)
   Genes: 760795.3.1123_42.peg or 760795.3.1578_42.peg or 760795.3.1817_44.peg or 760795.3.1818_43.peg

4. Transketolase, EC 2.2.1.1
   D-Erythrose 4-phosphate + D-xylulose 5-phosphate(2-) <-> D-Fructose 6-phosphate + Glyceraldehyde 3-phosphate  (cytosol)
   Genes: 760795.3.1123_42.peg or 760795.3.1578_42.peg or 760795.3.1817_44.peg or 760795.3.1818_43.peg

5. ATPSedoheptulose 7-phosphate 1-phosphotransferase, EC 2.7.1.11
   ATP + Sedoheptulose 7-phosphate -> ADP + H+ + Sedoheptulose 1,7-bisphosphate  (cytosol)
   Genes: SPAR54_RS07635

6. Sedoheptulose 1,7-bisphosphate D-glyceraldehyde-3-phosphate-lyase, EC 4.1.2.13
   Sedoheptulose 1,7-bisphosphate <-> Dihydroxyacetone phosphate + D-Erythrose 4-phosphate  (cytosol)
   Genes: SPAR54_RS06395

7. beta-D-Glucose-6-phosphateNADP+ 1-oxoreductase, EC 1.1.1.49
   beta-D-glucose 6-phosphate + NADP+ <-> 6-phospho-D-glucono-1,5-lactone + H+ + NADPH  (cytosol)
   Genes: 760795.3.2006_46.peg

8. 6-Phosphogluconolactonase, EC 3.1.1.31
   6-phospho-D-glucono-1,5-lactone + H2O -> 6-Phospho-D-gluconate + H+  (cytosol)
   Genes: 760795.3.1010_32.peg

9. Phosphogluconate Dehydrogenase, EC 1.1.1.351, 1.1.1.44
   6-Phospho-D-gluconate + NADP+ -> CO2 + NADPH + D-ribulose 5-phosphate(2-)  (cytosol)
   Genes: 760795.3.403_18.peg

10. Ribulose 5-Phosphate 3-Epimerase, EC 5.1.3.1
   D-ribulose 5-phosphate(2-) <-> D-xylulose 5-phosphate(2-)  (cytosol)
   Genes: SPAR54_RS10780 or SPAR54_RS08795

11. Ribose-5-Phosphate Isomerase, EC 5.3.1.6
   alpha-D-Ribose 5-phosphate <-> D-ribulose 5-phosphate(2-)  (cytosol)
   Genes: SPAR54_RS07970

12. glucose 6-phosphate dehydrogenase
   D-Glucose 6-phosphate + NADP+ -> 6-phospho-D-glucono-1,5-lactone + H+ + NADPH  (cytosol)
   Genes: 760795.3.2006_46.peg

13. Phosphopentomutase, EC 5.4.2.-, 5.4.2.2, 5.4.2.7
   alpha-D-Ribose 1-phosphate <-> alpha-D-Ribose 5-phosphate  (cytosol)
   Genes: SPAR54_RS07965

14. Phosphoribosylpyrophosphate Synthetase, EC 2.7.6.1
   ATP + alpha-D-Ribose 5-phosphate <-> AMP + H+ + 5-Phospho-alpha-D-ribose 1-diphosphate  (cytosol)
   Genes: SPAR54_RS12650 or SPAR54_RS03765

15. L-ribulokinase (L-ribulose), EC 2.7.1.16
   ATP + L-Ribulose -> ADP + H+ + L-Ribulose 5-phosphate  (cytosol)

16. Xylitol Dehydrogenase (D-Xyulose-Forming), EC 1.1.1.9
   NAD+ + xylitol <-> H+ + NADH + D-xylulose  (cytosol)
   Genes: SPAR54_RS13365

17. Xylulokinase, EC 2.7.1.17
   ATP + D-xylulose -> ADP + H+ + D-xylulose 5-phosphate(2-)  (cytosol)

18. 2-Deoxy-D-Ribose 1-Phosphate 1, 5-Phosphomutase Ec:5.4.2.7
   2-Deoxy-D-ribose 1-phosphate <-> 2-deoxy-D-ribose 5-phosphate(2-)  (cytosol)
   Genes: SPAR54_RS07965

Genes: SPAR54_RS07900, 760795.3.345_1.peg, SPAR54_RS06395, 760795.3.2006_46.peg, 760795.3.403_18.peg, SPAR54_RS07635, 760795.3.1010_32.peg, SPAR54_RS07965, SPAR54_RS12650, SPAR54_RS03765, SPAR54_RS10780, SPAR54_RS08795, SPAR54_RS07970, 760795.3.1123_42.peg, 760795.3.1578_42.peg, 760795.3.1817_44.peg, 760795.3.1818_43.peg, SPAR54_RS13365

Subsystem: Pentose phosphate pathway